One subsystem of Path2Models BMID000000140620, a genome-scale metabolic model of Komagataella pastoris (strain GS115 / ATCC 20864): 6 reactions and 3 genes.
The model assigns no subsystems; reactions are grouped by the KEGG pathway of their KEGG reaction, so a group may be only a fragment of its pathway. Arrows are two-way because the pipeline did not curate directions.

1. R07771, EC 2.7.7.63
   AMP + a [lipoyl-carrier protein] N6-lipoyl-L-lysine <=> lipoyl-AMP(1-) + apoprotein  (intracellular)
   Genes: PAS_chr4_0691

2. ATP:lipoate adenylyltransferase, EC 2.7.7.63
   H(+) + lipoate + ATP <=> diphosphate(3-) + lipoyl-AMP(1-)  (intracellular)
   Genes: PAS_chr4_0691

3. lipoyl-[acp]:protein N6-lipoyltransferase, EC 2.3.1.181
   holo-[acyl-carrier protein] + a [lipoyl-carrier protein] N6-lipoyl-L-lysine <=> Lipoyl-[acp] + apoprotein  (intracellular)
   Genes: PAS_chr1_1_0243

4. octanoyl-[acp]:sulfur sulfurtransferase, EC 2.8.1.8
   2 5'-deoxyadenosine + 2 L-methionine zwitterion + Lipoyl-[acp] <=> 2 S-adenosyl-L-methionine + 2 a sulfur acceptor + octanoyl-[acyl-carrier protein]  (intracellular)
   Genes: PAS_chr1_4_0425

5. protein N6-(octanoyl)lysine:sulfur sulfurtransferase, EC 2.8.1.8
   2 5'-deoxyadenosine + 2 L-methionine zwitterion + a [lipoyl-carrier protein] N6-lipoyl-L-lysine <=> 2 S-adenosyl-L-methionine + Protein N6-(octanoyl)lysine + 2 a sulfur acceptor  (intracellular)
   Genes: PAS_chr1_4_0425

6. octanoyl-[acp]:protein N6-octanoyltransferase, EC 2.3.1.181
   apoprotein + octanoyl-[acyl-carrier protein] <=> Protein N6-(octanoyl)lysine + holo-[acyl-carrier protein]  (intracellular)
   Genes: PAS_chr1_1_0243

Subsystem: Lipoic acid metabolism